Rhodoferax_mEmC_6_nex (diana-sz/community_ecms): genome-scale metabolic model of an organism or community that the file does not name
File Rhodoferax_mEmC_6_nex.xml in the GitHub repository diana-sz/community_ecms.

The model has 772 reactions, 786 metabolites and 0 genes. Metabolites by compartment: cytosol 717, extracellular space 69.

Subsystems (reactions, genes):
- [array([], dtype='<U1')]: 772, 0

Biomass reaction R.ferrireducens Biomass Equation: 0.00034 4-Hydroxy-benzyl alcohol + 0.02724 adphep-L,D + 0.524064 L-Alanyl-tRNA(Ala) + 0.300192 L-Arginyl-tRNA(Arg) + 0.244224 L-Asparaginyl-tRNA(Asn) + 0.244224 L-Aspartyl-tRNA(Asp) + 60.7413 ATP C10H12N5O13P3 + 0.01816 CDPethanolamine + 0.02724 CMP-3-deoxy-D-manno-octulosonate + 0.000345 Coenzyme A + 0.13132 CTP C9H12N3O14P3 + 0.091584 L-Cysteinyl-tRNA(Cys) + 0.026 DATP C10H12N5O12P3 + 0.026 DCTP C9H12N3O13P3 + 0.026 DGTP C10H12N5O13P3 + 0.026 DTTP C10H13N2O14P3 + 0.00069 Flavin adenine dinucleotide oxidized + 0.269664 L-Glutaminyl-tRNA(Gln) + 0.269664 L-Glutamyl-tRNA(Glu) + 0.1598 Glycogen C6H10O5 + 0.269664 Glycyl-tRNA(Gly) + 10.3861 GTP C10H12N5O14P3 + 70.7466 H2O + 3.4e-05 Heme O + 0.096672 L-Histidyl-tRNA(His) + 0.00102 4-hydroxy-5-methyl-3(2H)-furanone + 0.295104 L-Isoleucyl-tRNA(Ile) + 0.45792 L-Leucyl-tRNA(Leu) + 0.00908 KDO(2)-lipid (A) + 0.351072 L-Lysine-tRNA (Lys) + 0.157728 L-Methionyl-tRNA (Met) + 0.0022 Nicotinamide adenine dinucleotide - reduced + 0.0017 Nicotinamide adenine dinucleotide phosphate - reduced + 0.02614 Peptidoglycan subunit of Escherichia coli + 0.188256 L-Phenylalanyl-tRNA(Phe) + 0.00256 plipid_Eco + 0.223872 L-Prolyl-tRNA(Pro) + 0.03527 Putrescine + 3.4e-05 Pyridoxal 5'-phosphate + 0.218784 L-Seryl-tRNA(Ser) + 0.00713 Spermidine + 0.05 5,6,7,8-Tetrahydrofolate + 0.00034 Thiamine diphosphate + 0.259488 L-Threonyl-tRNA(Thr) + 0.055968 L-Tryptophanyl-tRNA(Trp) + 0.142464 L-Tyrosyl-tRNA(Tyr) + 0.00034 ubq8h2 + 0.02116 UDPglucose + 0.144452 UTP C9H11N2O15P3 + 0.43248 L-Valyl-tRNA(Val) => 60.5978 ADP C10H12N5O10P2 + 0.01816 CDP C9H12N3O11P2 + 0.02724 CMP + 10.176 GDP C10H12N5O11P2 + 75.9305 H+ + 70.7466 Phosphate + 0.7606 Diphosphate + 0.524064 TRNA(Ala) + 0.300192 TRNA(Arg) + 0.244224 TRNA Asn C10H17O10PR2 + 0.244224 TRNA(Asp) + 0.091584 TRNA(Cys) + 0.269664 TRNA(Gln) + 0.269664 TRNA (Glu) + 0.269664 TRNA(Gly) + 0.096672 TRNA(His) + 0.295104 TRNA(Ile) + 0.45792 TRNA(Leu) + 0.351072 TRNA(Lys) + 0.157728 TRNA(Met) + 0.188256 TRNA(Phe) + 0.223872 TRNA(Pro) + 0.218784 TRNA(Ser) + 0.259488 TRNA(Thr) + 0.055968 TRNA(Trp) + 0.142464 TRNA(Tyr) + 0.43248 TRNA(Val) + 0.01816 UDP C9H11N2O12P2